L_ruminis (behzadk/ParaGEM): Carbohydrates and related molecules
Organism: an organism or community that the file does not name
7 reactions and 5 genes.
The model file names no subsystems; reactions are grouped by the subsystem or pathway that their identifiers have in BiGG, VMH, KEGG or MetaCyc, so a group may be only a fragment of its pathway.

1. Arabinose reductase (ARABRr), EC 1.1.1.2, 1.1.1.21
   L-Arabinose + H+ + NADPH <-> NADP+ + L Arabinitol  (cytosol)
   Genes: KRM82693_1

2. Beta glucosidase  cellobiose (BG_CELLB), EC 3.2.1.21, 3.2.1.74
   H2O + Cellobiose -> 2 D-Glucose  (extracellular space)
   Genes: KRM81739_1

3. Beta glucosidase  methyl alpha D glucoside (BG_MADG), EC 3.2.1.21
   H2O + Alpha Methyl D glucoside -> D-Glucose + Methanol  (extracellular space)
   Genes: KRM81739_1

4. Beta glucosidase (BG_MBDG), EC 3.2.1.21
   H2O + Beta Methylglucoside -> D-Glucose + Methanol  (extracellular space)
   Genes: KRM81739_1

5. Maltodextrin glucosidase  dextrin (MLTG6)
   2 H2O + Dextrin -> 2 D-Glucose  (cytosol)
   Genes: KRM82220_1

6. B phosphoglucomutase (PGMT_B), EC 5.4.2.6
   Beta D glucose 6 phosphate <-> Beta D Glucose 1 phosphate  (cytosol)
   Genes: KRM81916_1

7. Salicin 6 phosphate glucohydrolase (S6PG), EC 3.2.1.86
   H2O + Salicin 6-phosphate -> D-Glucose 6-phosphate + 2 Hydroxymethyl phenol  (cytosol)
   Genes: KRM81934_1

Genes: KRM82693_1, KRM81739_1, KRM82220_1, KRM81916_1, KRM81934_1